Path2Models BMID000000142368: Aflatoxin biosynthesis
Organism: Streptococcus dysgalactiae subsp. equisimilis RE378
1 reaction and 4 genes.
The model assigns no subsystems; reactions are grouped by the KEGG pathway of their KEGG reaction, so a group may be only a fragment of its pathway. Arrows are two-way because the pipeline did not curate directions.

1. Acetyl-CoA:carbon-dioxide ligase (ADP-forming), EC 6.4.1.2
   H(+) + malonyl-CoA(5-) + ADP + phosphate <-> acetyl-CoA(4-) + ATP + bicarbonate  (intracellular)
   Genes: GGS_1631 or GGS_1632 or GGS_1633 or GGS_1635